Lactobacillus salivarius strain KLA004 (Tjmoutinho/Lactobacillus): Terpenoid backbone biosynthesis
Organism: Ligilactobacillus salivarius
8 reactions and 8 genes.
The model file names no subsystems; reactions are grouped by the subsystem or pathway that their identifiers have in BiGG, VMH, KEGG or MetaCyc, so a group may be only a fragment of its pathway.

- ATP + Mevalonic acid <=> ADP + H+ + 5-phosphomevalonate in the cytosol. ATP:(R)-mevalonate 5-phosphotransferase (EC 2.7.1.36), encoded by 1624__SBML_DOTUSBML_DOT__peg_._245 or 1624__SBML_DOTUSBML_DOT__peg_._343.
- ATP + H+ + 5-phosphomevalonate <=> ADP + 5-diphosphomevalonate in the cytosol. ATP:(R)-5-phosphomevalonate phosphotransferase (EC 2.7.4.2), encoded by 1624__SBML_DOTUSBML_DOT__peg_._247.
- ATP + 5-diphosphomevalonate => ADP + Phosphate + CO2 + Isopentenyldiphosphate in the cytosol. ATP:(R)-5-diphosphomevalonate carboxy-lyase (adding ATP; isopentenyl-diphosphate-forming) (EC 4.1.1.33), encoded by 1624__SBML_DOTUSBML_DOT__peg_._246.
- Isopentenyldiphosphate <=> DMAPP in the cytosol. Isopentenyl-diphosphate delta3-delta2-isomerase (EC 5.3.3.2), encoded by 1624__SBML_DOTUSBML_DOT__peg_._248.
- Isopentenyldiphosphate + DMAPP => PPi + H+ + Geranyldiphosphate in the cytosol. Dimethylallyl-diphosphate:isopentenyl-diphosphate (EC 2.5.1.1), encoded by 1624__SBML_DOTUSBML_DOT__peg_._1363.
- Isopentenyldiphosphate + Geranyldiphosphate => PPi + H+ + Farnesyldiphosphate in the cytosol. Geranyl-diphosphate:isopentenyl-diphosphate geranyltrans-transferase (EC 2.5.1.10), encoded by 1624__SBML_DOTUSBML_DOT__peg_._1363 or 1624__SBML_DOTUSBML_DOT__peg_._1363.
- 8 Isopentenyldiphosphate + Farnesyldiphosphate <=> 8 PPi + 8 H+ + Bactoprenyl diphosphate in the cytosol. Undecaprenyl diphosphate synthase (EC 2.5.1.31), encoded by 1624__SBML_DOTUSBML_DOT__peg_._104.
- 2 NAD + CoA + Mevalonic acid <=> 2 NADH + 2 H+ + HMG-CoA in the cytosol. (R)-Mevalonate:NAD+ oxidoreductase (CoA-acetylating) (EC 1.1.1.88), encoded by 1624__SBML_DOTUSBML_DOT__peg_._676.

Genes: 1624__SBML_DOTUSBML_DOT__peg_._248, 1624__SBML_DOTUSBML_DOT__peg_._246, 1624__SBML_DOTUSBML_DOT__peg_._245, 1624__SBML_DOTUSBML_DOT__peg_._343, 1624__SBML_DOTUSBML_DOT__peg_._676, 1624__SBML_DOTUSBML_DOT__peg_._1363, 1624__SBML_DOTUSBML_DOT__peg_._247, 1624__SBML_DOTUSBML_DOT__peg_._104